A KEGG organism pathway
Organism: Mycobacterium avium subsp. paratuberculosis MAP4 (Prokaryotes > Bacteria > Actinomycetota > Mycobacterium)
Projected from a reference pathway through KEGG orthologs, so not all of it need apply to this organism.
Only part of this genome's gene assignments is listed here. (part 9 of 9)

Further reactions:
ITP <=> IMP. ITP + H2O <=> IMP + Diphosphate (R00720, EC 3.6.1.66). Catalysed by XTP/dITP diphosphohydrolase: MAP4_1403; nucleoside triphosphate diphosphatase: MAP4_2871.
ITP <=> IDP. ATP + IDP <=> ADP + ITP (R00722, EC 2.7.4.6). Catalysed by nucleoside-diphosphate kinase: MAP4_1556.
Ethanol <=> Acetaldehyde. Ethanol + NADP+ <=> Acetaldehyde + NADPH + H+ (R00746, EC 1.1.1.2). Catalysed by alcohol dehydrogenase (NADP+): MAP4_0705.
Ethanol <=> Acetaldehyde. Ethanol + NAD+ <=> Acetaldehyde + NADH + H+ (R00754, EC 1.1.1.1). Catalysed by S-(hydroxymethyl)glutathione dehydrogenase / alcohol dehydrogenase: MAP4_3270; alcohol dehydrogenase, propanol-preferring: MAP4_2268.
Mannitol <=> D-Fructose. Mannitol + NAD+ <=> D-Fructose + NADH + H+ (R00868, EC 1.1.1.67). Catalysed by mannitol 2-dehydrogenase: MAP4_2981, MAP4_2983, MAP4_3921.
D-Sorbitol <=> D-Fructose. D-Sorbitol + NAD+ <=> D-Fructose + NADH + H+ (R00875, EC 1.1.1.14). Catalysed by L-iditol 2-dehydrogenase: MAP4_0182.
Dolichyl phosphate D-mannose <=> GDP-mannose + Dolichyl phosphate. GDP-mannose + Dolichyl phosphate <=> GDP + Dolichyl phosphate D-mannose (R01009, EC 2.4.1.83). Catalysed by dolichol-phosphate mannosyltransferase: MAP4_2029.
D-Ribose <=> D-Ribose 5-phosphate. ATP + D-Ribose <=> ADP + D-Ribose 5-phosphate (R01051, EC 2.7.1.15). Catalysed by ribokinase: MAP4_1573, MAP4_3572.
Butanal <=> Butanoyl-CoA. Butanal + CoA + NAD+ <=> Butanoyl-CoA + NADH + H+ (R01172, EC 1.2.1.10). Catalysed by acetaldehyde dehydrogenase: MAP4_3335.
O-Acetyl-L-homoserine <=> L-Homocysteine. O-Acetyl-L-homoserine + Hydrogen sulfide <=> L-Homocysteine + Acetate (R01287, EC 2.5.1.49). Catalysed by O-acetylhomoserine (thiol)-lyase: MAP4_0320.
Cob(I)alamin <=> Cobamide coenzyme. ATP + Cob(I)alamin <=> Triphosphate + Cobamide coenzyme (R01492, EC 2.5.1.17). Catalysed by cob(I)alamin adenosyltransferase: MAP4_1375; cob(I)alamin adenosyltransferase: MAP4_0887.
Pyridoxal <=> Pyridoxine. Pyridoxine + NADP+ <=> Pyridoxal + NADPH + H+ (R01708, EC 1.1.1.65). Catalysed by pyridoxine 4-dehydrogenase: MAP4_1096, MAP4_4169.
Pyridoxal <=> Pyridoxamine. Pyridoxamine + H2O + Oxygen <=> Pyridoxal + Ammonia + Hydrogen peroxide (R01710, EC 1.4.3.5). Catalysed by pyridoxamine 5'-phosphate oxidase: MAP4_3032.
Pyridoxal <=> Pyridoxine. Pyridoxine + Oxygen <=> Pyridoxal + Hydrogen peroxide (R01711, EC 1.4.3.5). Catalysed by pyridoxamine 5'-phosphate oxidase: MAP4_3032.
(R)-S-Lactoylglutathione <=> (R)-Lactate. (R)-S-Lactoylglutathione + H2O <=> Glutathione + (R)-Lactate (R01736, EC 3.1.2.6). Catalysed by hydroxyacylglutathione hydrolase: MAP4_2805.
O-Acetyl-L-homoserine <=> L-Homoserine. Acetyl-CoA + L-Homoserine <=> CoA + O-Acetyl-L-homoserine (R01776, EC 2.3.1.31). Catalysed by homoserine O-acetyltransferase/O-succinyltransferase: MAP4_0319.
O-Acetyl-L-homoserine <=> L-Homocysteine. O-Acetyl-L-homoserine + Thiosulfate + Thioredoxin + H+ <=> L-Homocysteine + Sulfite + Thioredoxin disulfide + Acetate (R02026). Catalysed by cystathionine gamma-synthase: MAP4_2831; O-acetylhomoserine (thiol)-lyase: MAP4_0320.
Imidazole-4-acetaldehyde <=> Imidazole-4-acetate. Imidazole-4-acetaldehyde + NAD+ + H2O <=> Imidazole-4-acetate + NADH + H+ (R04065, EC 1.2.1.3). Catalysed by aldehyde dehydrogenase (NAD+): MAP4_0110, MAP4_0208, MAP4_0263, MAP4_1236, MAP4_1485, MAP4_3105, MAP4_3263.
N-Methylhistamine <=> Methylimidazole acetaldehyde. N-Methylhistamine + H2O + Oxygen <=> Methylimidazole acetaldehyde + Ammonia + Hydrogen peroxide (R04674, EC 1.4.3.4). Catalysed by monoamine oxidase: MAP4_0560.
Nicotinamide-beta-riboside <=> Nicotinamide. Nicotinamide-beta-riboside + Orthophosphate <=> Nicotinamide + alpha-D-Ribose 1-phosphate (R02294, EC 2.4.2.1). Catalysed by purine-nucleoside phosphorylase: MAP4_0350.
Nicotinamide D-ribonucleotide <=> NAD+. NAD+ + H2O <=> AMP + Nicotinamide D-ribonucleotide (R00103, EC 3.6.1.22, 3.6.1.9). Catalysed by NAD+ diphosphatase: MAP4_0486; nucleoside triphosphate diphosphatase: MAP4_2871.
Nicotinamide D-ribonucleotide <=> NAD+. ATP + Nicotinamide D-ribonucleotide <=> Diphosphate + NAD+ (R00137, EC 2.7.7.18). Catalysed by nicotinate-nucleotide adenylyltransferase: MAP4_1580.
Deoxycytidine <=> Deoxyuridine. Deoxycytidine + H2O <=> Deoxyuridine + Ammonia (R02485, EC 3.5.4.5). Catalysed by cytidine deaminase: MAP4_0339.
Deoxyuridine <=> Uracil. Deoxyuridine + Orthophosphate <=> Uracil + 2-Deoxy-D-ribose 1-phosphate (R02484, EC 2.4.2.4, 2.4.2.1). Catalysed by thymidine phosphorylase: MAP4_0340; purine-nucleoside phosphorylase: MAP4_0350.
(R)-S-Lactoylglutathione <=> Methylglyoxal. (R)-S-Lactoylglutathione <=> Glutathione + Methylglyoxal (R02530, EC 4.4.1.5). Catalysed by lactoylglutathione lyase: MAP4_0094, MAP4_1796.
beta-D-Fructose 6-phosphate <=> alpha-D-Glucose 6-phosphate. alpha-D-Glucose 6-phosphate <=> beta-D-Fructose 6-phosphate (R02740, EC 5.3.1.9). Catalysed by glucose-6-phosphate isomerase: MAP4_2969.
2-Deoxy-D-ribose 5-phosphate <=> D-Glyceraldehyde 3-phosphate. 2-Deoxy-D-ribose 5-phosphate <=> D-Glyceraldehyde 3-phosphate + Acetaldehyde (R01066, EC 4.1.2.4). Catalysed by deoxyribose-phosphate aldolase: MAP4_4087.
2-Deoxy-D-ribose 5-phosphate <=> Deoxyribose. 2-Deoxy-D-ribose 5-phosphate + ADP <=> Deoxyribose + ATP (R02750, EC 2.7.1.15). Catalysed by ribokinase: MAP4_1573, MAP4_3572.
3-Oxoacyl-[acyl-carrier protein] <=> (3R)-3-Hydroxyacyl-[acyl-carrier protein]. (3R)-3-Hydroxyacyl-[acyl-carrier protein] + NADP+ <=> 3-Oxoacyl-[acyl-carrier protein] + NADPH + H+ (R02767, EC 1.1.1.100). Catalysed by 3-oxoacyl-[acyl-carrier protein] reductase: MAP4_0079, MAP4_0457, MAP4_1415, MAP4_1430, MAP4_2125, MAP4_2367, MAP4_2402, MAP4_2468, MAP4_3154, MAP4_3359, MAP4_4418.
UDP-N-acetylmuramoyl-L-alanine <=> UDP-N-acetylmuramoyl-L-alanyl-D-glutamate. ATP + UDP-N-acetylmuramoyl-L-alanine + D-Glutamate <=> ADP + Orthophosphate + UDP-N-acetylmuramoyl-L-alanyl-D-glutamate (R02783, EC 6.3.2.9). Catalysed by UDP-N-acetylmuramoylalanine--D-glutamate ligase: MAP4_1929.
UDP-N-acetylmuramoyl-L-alanyl-gamma-D-glutamyl-L-lysine <=> UDPMurNAc(oyl-L-Ala-D-gamma-Glu-L-Lys-D-Ala-D-Ala). ATP + UDP-N-acetylmuramoyl-L-alanyl-gamma-D-glutamyl-L-lysine + D-Alanyl-D-alanine <=> ADP + Orthophosphate + UDPMurNAc(oyl-L-Ala-D-gamma-Glu-L-Lys-D-Ala-D-Ala) (R04573, EC 6.3.2.10). Catalysed by UDP-N-acetylmuramoyl-tripeptide--D-alanyl-D-alanine ligase: MAP4_1927.
UDPMurNAc(oyl-L-Ala-D-gamma-Glu-L-Lys-D-Ala-D-Ala) <=> MurAc(oyl-L-Ala-D-gamma-Glu-L-Lys-D-Ala-D-Ala)-diphospho-undecaprenol. UDPMurNAc(oyl-L-Ala-D-gamma-Glu-L-Lys-D-Ala-D-Ala) + di-trans,poly-cis-Undecaprenyl phosphate <=> UMP + MurAc(oyl-L-Ala-D-gamma-Glu-L-Lys-D-Ala-D-Ala)-diphospho-undecaprenol (R05629, EC 2.7.8.13). Catalysed by phospho-N-acetylmuramoyl-pentapeptide-transferase: MAP4_1928.
MurAc(oyl-L-Ala-D-gamma-Glu-L-Lys-D-Ala-D-Ala)-diphospho-undecaprenol <=> Undecaprenyl-diphospho-N-acetylmuramoyl-(N-acetylglucosamine)-L-alanyl-gamma-D-glutamyl-L-lysyl-D-alanyl-D-alanine. MurAc(oyl-L-Ala-D-gamma-Glu-L-Lys-D-Ala-D-Ala)-diphospho-undecaprenol + UDP-N-acetyl-alpha-D-glucosamine <=> Undecaprenyl-diphospho-N-acetylmuramoyl-(N-acetylglucosamine)-L-alanyl-gamma-D-glutamyl-L-lysyl-D-alanyl-D-alanine + UDP (R05662, EC 2.4.1.227). Catalysed by UDP-N-acetylglucosamine--N-acetylmuramyl-(pentapeptide) pyrophosphoryl-undecaprenol N-acetylglucosamine transferase: MAP4_1931.
Undecaprenyl-diphospho-N-acetylmuramoyl-(N-acetylglucosamine)-L-alanyl-gamma-D-glutamyl-L-lysyl-D-alanyl-D-alanine <=> Undecaprenyl-diphospho-N-acetylmuramoyl-(N-acetylglucosamine)-L-alanyl-D-isoglutaminyl-L-lysyl-D-alanyl-D-alanine. ATP + Undecaprenyl-diphospho-N-acetylmuramoyl-(N-acetylglucosamine)-L-alanyl-gamma-D-glutamyl-L-lysyl-D-alanyl-D-alanine + Ammonia <=> ADP + Orthophosphate + Undecaprenyl-diphospho-N-acetylmuramoyl-(N-acetylglucosamine)-L-alanyl-D-isoglutaminyl-L-lysyl-D-alanyl-D-alanine (R05030, EC 6.3.5.13). Catalysed by lipid II isoglutaminyl synthase (glutamine-hydrolysing): MAP4_3555; lipid II isoglutaminyl synthase (glutamine-hydrolysing): MAP4_3556.
XTP <=> Xanthosine 5'-phosphate. XTP + H2O <=> Xanthosine 5'-phosphate + Diphosphate (R02720, EC 3.6.1.66). Catalysed by XTP/dITP diphosphohydrolase: MAP4_1403.
5-Hydroxyindoleacetaldehyde <=> Serotonin. Serotonin + H2O + Oxygen <=> 5-Hydroxyindoleacetaldehyde + Ammonia + Hydrogen peroxide (R02908, EC 1.4.3.4). Catalysed by monoamine oxidase: MAP4_0560.
Pantetheine <=> Pantetheine 4'-phosphate. ATP + Pantetheine <=> ADP + Pantetheine 4'-phosphate (R02971, EC 2.7.1.33). Catalysed by type I pantothenate kinase: MAP4_1116; type III pantothenate kinase: MAP4_3409.
UDP-N-acetylmuramoyl-L-alanine <=> UDP-N-acetylmuramate. ATP + UDP-N-acetylmuramate + L-Alanine <=> ADP + Orthophosphate + UDP-N-acetylmuramoyl-L-alanine (R03193, EC 6.3.2.8). Catalysed by UDP-N-acetylmuramate--alanine ligase: MAP4_1932.
O-Acetyl-L-homoserine <=> L-Cystathionine. O-Acetyl-L-homoserine + L-Cysteine <=> L-Cystathionine + Acetate (R03217, EC 2.5.1.48). Catalysed by cystathionine gamma-synthase: MAP4_2831.
4-Trimethylammoniobutanal <=> 4-Trimethylammoniobutanoate. 4-Trimethylammoniobutanal + NAD+ + H2O <=> 4-Trimethylammoniobutanoate + NADH + H+ (R03283, EC 1.2.1.3). Catalysed by aldehyde dehydrogenase (NAD+): MAP4_0110, MAP4_0208, MAP4_0263, MAP4_1236, MAP4_1485, MAP4_3105, MAP4_3263.
2-Carboxy-2,5-dihydro-5-oxofuran-2-acetate <=> 3-Carboxy-cis,cis-muconate (R03307, EC 5.5.1.2). Catalysed by 3-carboxy-cis,cis-muconate cycloisomerase: MAP4_1086.
3-Carboxy-cis,cis-muconate <=> 3,4-Dihydroxybenzoate. 3,4-Dihydroxybenzoate + Oxygen <=> 3-Carboxy-cis,cis-muconate (R01631, EC 1.13.11.3). Catalysed by protocatechuate 3,4-dioxygenase, alpha subunit: MAP4_1085; protocatechuate 3,4-dioxygenase, beta subunit: MAP4_1084.
3-(2,3-Dihydroxyphenyl)propanoate <=> 2-Hydroxy-6-oxonona-2,4-diene-1,9-dioate. 3-(2,3-Dihydroxyphenyl)propanoate + Oxygen <=> 2-Hydroxy-6-oxonona-2,4-diene-1,9-dioate (R04376, EC 1.13.11.16). Catalysed by 2,3-dihydroxyphenylpropionate 1,2-dioxygenase: MAP4_3169.
2-Carboxy-2,5-dihydro-5-oxofuran-2-acetate <=> 2-Oxo-2,3-dihydrofuran-5-acetate. 2-Carboxy-2,5-dihydro-5-oxofuran-2-acetate <=> 2-Oxo-2,3-dihydrofuran-5-acetate + CO2 (R03470, EC 4.1.1.44). Catalysed by 4-carboxymuconolactone decarboxylase: MAP4_0661, MAP4_1031, MAP4_1800, MAP4_3116, MAP4_3260.
Cyanate <=> Carbamate. Cyanate + H+ + HCO3- <=> CO2 + Carbamate (R03546, EC 4.2.1.104). Catalysed by cyanate lyase: MAP4_4223.
Carbamate <=> Carbamoyl phosphate. ATP + Carbamate <=> ADP + Carbamoyl phosphate (R01395, EC 6.3.5.5). Catalysed by carbamoyl-phosphate synthase large subunit: MAP4_2734; carbamoyl-phosphate synthase small subunit: MAP4_2735.
D-Allose 6-phosphate <=> D-Allulose 6-phosphate (R09030, EC 5.3.1.6). Catalysed by ribose 5-phosphate isomerase B: MAP4_1539.
L-Selenocysteine <=> L-Alanine + Hydrogen selenide. L-Selenocysteine + Reduced acceptor <=> Hydrogen selenide + L-Alanine + Acceptor (R03599, EC 4.4.1.16). Catalysed by cysteine desulfurase / selenocysteine lyase: MAP4_1702, MAP4_2663.
Hydrogen selenide <=> Selenophosphoric acid. ATP + Hydrogen selenide + H2O <=> AMP + Selenophosphoric acid + Orthophosphate (R03595, EC 2.7.9.3). Catalysed by selenide, water dikinase: MAP4_3504.
Selenophosphoric acid <=> L-Selenocysteinyl-tRNA(Sec). L-Seryl-tRNA(Sec) + Selenophosphoric acid <=> L-Selenocysteinyl-tRNA(Sec) + Orthophosphate (R08219, EC 2.9.1.1). Catalysed by L-seryl-tRNA(Ser) seleniumtransferase: MAP4_3505.
Aminoacetone <=> Methylglyoxal. Aminoacetone + H2O + Oxygen <=> Methylglyoxal + Ammonia + Hydrogen peroxide (R02529, EC 1.4.3.4). Catalysed by monoamine oxidase: MAP4_0560.
Phylloquinone <=> Phylloquinol. Phylloquinone + NADH + H+ <=> Phylloquinol + NAD+ (R03816, EC 1.6.5.2). Catalysed by NAD(P)H dehydrogenase (quinone): MAP4_0765.
Glutaminyl-tRNA <=> L-Glutamyl-tRNA(Gln). Glutaminyl-tRNA + L-Glutamate + Orthophosphate + ADP <=> L-Glutamyl-tRNA(Gln) + L-Glutamine + ATP + H2O (R03905, EC 6.3.5.7). Catalysed by aspartyl-tRNA(Asn)/glutamyl-tRNA(Gln) amidotransferase subunit A: MAP4_0755; aspartyl-tRNA(Asn)/glutamyl-tRNA(Gln) amidotransferase subunit B: MAP4_0758; aspartyl-tRNA(Asn)/glutamyl-tRNA(Gln) amidotransferase subunit C: MAP4_0754.
3-Hydroxyisovaleryl-CoA <=> 3-Methylcrotonyl-CoA. 3-Hydroxyisovaleryl-CoA <=> 3-Methylcrotonyl-CoA + H2O (R04137, EC 4.2.1.17). Catalysed by enoyl-CoA hydratase: MAP4_0711, MAP4_1517, MAP4_2656, MAP4_2840; 3-hydroxyacyl-CoA dehydrogenase / enoyl-CoA hydratase / 3-hydroxybutyryl-CoA epimerase: MAP4_2117, MAP4_3069.
(2S,3S)-3-Hydroxy-2-methylbutanoyl-CoA <=> 2-Methylacetoacetyl-CoA. (2S,3S)-3-Hydroxy-2-methylbutanoyl-CoA + NAD+ <=> 2-Methylacetoacetyl-CoA + NADH + H+ (R04203, EC 1.1.1.35). Catalysed by 3-hydroxyacyl-CoA dehydrogenase / enoyl-CoA hydratase / 3-hydroxybutyryl-CoA epimerase: MAP4_2117, MAP4_3069.
(2S,3S)-3-Hydroxy-2-methylbutanoyl-CoA <=> 2-Methylbut-2-enoyl-CoA. (2S,3S)-3-Hydroxy-2-methylbutanoyl-CoA <=> 2-Methylbut-2-enoyl-CoA + H2O (R04204, EC 4.2.1.17). Catalysed by enoyl-CoA hydratase: MAP4_0711, MAP4_1517, MAP4_2656, MAP4_2840; 3-hydroxyacyl-CoA dehydrogenase / enoyl-CoA hydratase / 3-hydroxybutyryl-CoA epimerase: MAP4_2117, MAP4_3069.
2-Methylbut-2-enoyl-CoA <=> (S)-2-Methylbutanoyl-CoA. (S)-2-Methylbutanoyl-CoA + Acceptor <=> 2-Methylbut-2-enoyl-CoA + Reduced acceptor (R03172, EC 1.3.8.5, 1.3.8.7). Catalysed by acyl-CoA dehydrogenase: MAP4_0103, MAP4_0204, MAP4_0235, MAP4_0593, MAP4_0600, MAP4_0675, MAP4_2119, MAP4_2947, MAP4_3140, MAP4_3606, MAP4_3724, MAP4_3844; short-chain 2-methylacyl-CoA dehydrogenase: MAP4_1511.
Cortolone <=> Tetrahydrocortisone. Cortolone + NAD+ <=> Tetrahydrocortisone + NADH + H+ (R04831, EC 1.1.1.53). Catalysed by 3alpha(or 20beta)-hydroxysteroid dehydrogenase: MAP4_0196, MAP4_2091.
Cortol <=> Urocortisol. Cortol + NAD+ <=> Urocortisol + NADH + H+ (R04834, EC 1.1.1.53). Catalysed by 3alpha(or 20beta)-hydroxysteroid dehydrogenase: MAP4_0196, MAP4_2091.
Pregnanediol <=> Pregnanolone. Pregnanediol + NAD+ <=> Pregnanolone + NADH + H+ (R04847, EC 1.1.1.53). Catalysed by 3alpha(or 20beta)-hydroxysteroid dehydrogenase: MAP4_0196, MAP4_2091.
3-(3-Hydroxyphenyl)propanoic acid <=> 3-(2,3-Dihydroxyphenyl)propanoate. 3-(3-Hydroxyphenyl)propanoic acid + Oxygen + NADH + H+ <=> 3-(2,3-Dihydroxyphenyl)propanoate + H2O + NAD+ (R06786, EC 1.14.13.127). Catalysed by 3-(3-hydroxy-phenyl)propionate hydroxylase: MAP4_3170.
Phenylpropanoate <=> cis-3-(Carboxy-ethyl)-3,5-cyclo-hexadiene-1,2-diol. Phenylpropanoate + Oxygen + NADH + H+ <=> cis-3-(Carboxy-ethyl)-3,5-cyclo-hexadiene-1,2-diol + NAD+ (R06782, EC 1.14.12.19). Catalysed by 3-phenylpropionate/trans-cinnamate dioxygenase ferredoxin reductase component: MAP4_2260.
5-Hydroxyindoleacetaldehyde <=> 5-Hydroxyindoleacetate. 5-Hydroxyindoleacetaldehyde + NAD+ + H2O <=> 5-Hydroxyindoleacetate + H+ + NADH (R04903, EC 1.2.1.3). Catalysed by aldehyde dehydrogenase (NAD+): MAP4_0110, MAP4_0208, MAP4_0263, MAP4_1236, MAP4_1485, MAP4_3105, MAP4_3263.
5-Hydroxykynurenamine <=> 4,6-Dihydroxyquinoline. 5-Hydroxykynurenamine + H2O + Oxygen <=> 4,6-Dihydroxyquinoline + Ammonia + Hydrogen peroxide + H2O (R04908, EC 1.4.3.4). Catalysed by monoamine oxidase: MAP4_0560.
Se-Methyl-L-selenocysteine <=> Methaneselenol. Se-Methyl-L-selenocysteine + H2O <=> Pyruvate + Ammonia + Methaneselenol (R09366, EC 4.4.1.1). Catalysed by cystathionine gamma-lyase: MAP4_0747.
L-Selenocysteine <=> L-Selenocystathionine. O-Phosphorylhomoserine + L-Selenocysteine <=> L-Selenocystathionine + Orthophosphate (R04944, EC 2.5.1.48). Catalysed by cystathionine gamma-synthase: MAP4_2831.
L-Selenocystathionine <=> Selenohomocysteine. L-Selenocystathionine + H2O <=> Selenohomocysteine + Ammonia + Pyruvate (R04941, EC 4.4.1.13). Catalysed by cysteine-S-conjugate beta-lyase: MAP4_1769.
Selenohomocysteine <=> L-Selenomethionine. Selenohomocysteine + 5-Methyltetrahydropteroyltri-L-glutamate <=> L-Selenomethionine + Tetrahydropteroyltri-L-glutamate (R09365, EC 2.1.1.13, 2.1.1.14). Catalysed by 5-methyltetrahydrofolate--homocysteine methyltransferase: MAP4_1969; 5-methyltetrahydropteroyltriglutamate--homocysteine methyltransferase: MAP4_1156.
L-Selenomethionine <=> Methaneselenol. L-Selenomethionine + H2O <=> Methaneselenol + Ammonia + 2-Oxobutanoate (R04770, EC 4.4.1.1). Catalysed by cystathionine gamma-lyase: MAP4_0747.
L-Selenomethionine <=> Selenomethionyl-tRNA(Met). ATP + L-Selenomethionine + tRNA(Met) <=> AMP + Diphosphate + Selenomethionyl-tRNA(Met) (R04773, EC 6.1.1.10). Catalysed by methionyl-tRNA synthetase: MAP4_2887.
L-Selenocysteine <=> L-Selenocystathionine. O-Succinyl-L-homoserine + L-Selenocysteine <=> L-Selenocystathionine + Succinate (R04946, EC 2.5.1.48). Catalysed by cystathionine gamma-synthase: MAP4_2831.
trans-3-Chloroacrylic acid <=> trans-3-Chloroallyl aldehyde. trans-3-Chloroallyl aldehyde + H2O <=> trans-3-Chloroacrylic acid + 2 H+ (R05237, EC 1.2.1.3). Catalysed by aldehyde dehydrogenase (NAD+): MAP4_0110, MAP4_0208, MAP4_0263, MAP4_1236, MAP4_1485, MAP4_3105, MAP4_3263.
trans-3-Chloroallyl aldehyde <=> trans-3-Chloro-2-propene-1-ol. trans-3-Chloro-2-propene-1-ol + NAD+ <=> trans-3-Chloroallyl aldehyde + NADH + H+ (R05233, EC 1.1.1.1). Catalysed by S-(hydroxymethyl)glutathione dehydrogenase / alcohol dehydrogenase: MAP4_3270; alcohol dehydrogenase, propanol-preferring: MAP4_2268.
trans-3-Chloro-2-propene-1-ol <=> trans-1,3-Dichloropropene. trans-1,3-Dichloropropene + H2O <=> trans-3-Chloro-2-propene-1-ol + Hydrochloric acid (R05367, EC 3.8.1.5). Catalysed by haloalkane dehalogenase: MAP4_1767, MAP4_3525.
cis-3-Chloroacrylic acid <=> cis-3-Chloroallyl aldehyde. cis-3-Chloroallyl aldehyde + H2O <=> cis-3-Chloroacrylic acid + 2 H+ (R05238, EC 1.2.1.3). Catalysed by aldehyde dehydrogenase (NAD+): MAP4_0110, MAP4_0208, MAP4_0263, MAP4_1236, MAP4_1485, MAP4_3105, MAP4_3263.
cis-3-Chloroallyl aldehyde <=> cis-3-Chloro-2-propene-1-ol. cis-3-Chloro-2-propene-1-ol + NAD+ <=> cis-3-Chloroallyl aldehyde + NADH + H+ (R05234, EC 1.1.1.1). Catalysed by S-(hydroxymethyl)glutathione dehydrogenase / alcohol dehydrogenase: MAP4_3270; alcohol dehydrogenase, propanol-preferring: MAP4_2268.
cis-3-Chloro-2-propene-1-ol <=> cis-1,3-Dichloropropene. cis-1,3-Dichloropropene + H2O <=> cis-3-Chloro-2-propene-1-ol + Hydrochloric acid (R05368, EC 3.8.1.5). Catalysed by haloalkane dehalogenase: MAP4_1767, MAP4_3525.
Chloroacetic acid <=> Chloroacetaldehyde. Chloroacetaldehyde + NAD+ + H2O <=> Chloroacetic acid + NADH + H+ (R05286, EC 1.2.1.3). Catalysed by aldehyde dehydrogenase (NAD+): MAP4_0110, MAP4_0208, MAP4_0263, MAP4_1236, MAP4_1485, MAP4_3105, MAP4_3263.
2-Chloroethanol <=> 1,2-Dichloroethane. 1,2-Dichloroethane + H2O <=> 2-Chloroethanol + Hydrochloric acid (R05284, EC 3.8.1.5). Catalysed by haloalkane dehalogenase: MAP4_1767, MAP4_3525.
Chloroacetic acid <=> Glycolate. Chloroacetic acid + H2O <=> Glycolate + Hydrochloric acid (R05287, EC 3.8.1.2). Catalysed by 2-haloacid dehalogenase: MAP4_2103.
Adipyl-CoA <=> 5-Carboxy-2-pentenoyl-CoA. Adipyl-CoA + FAD <=> 5-Carboxy-2-pentenoyl-CoA + FADH2 (R06943, EC 1.3.99.-). Catalysed by acyl-CoA dehydrogenase: MAP4_1414.
cis-2-Chloro-4-carboxymethylenebut-2-en-1,4-olide <=> 2-Chloromaleylacetate. cis-2-Chloro-4-carboxymethylenebut-2-en-1,4-olide + H2O <=> 2-Chloromaleylacetate (R05511, EC 3.1.1.45). Catalysed by carboxymethylenebutenolidase: MAP4_0938, MAP4_2025.
Biuret <=> Urea-1-carboxylate. Biuret + H2O <=> Urea-1-carboxylate + Ammonia (R05563, EC 3.5.1.84). Catalysed by biuret amidohydrolase: MAP4_1445.
Cobalt-precorrin 3 <=> Cobalt-precorrin 4. Cobalt-precorrin 3 + S-Adenosyl-L-methionine <=> Cobalt-precorrin 4 + S-Adenosyl-L-homocysteine (R05809, EC 2.1.1.131). Catalysed by precorrin-2 C20-methyltransferase / precorrin-3B C17-methyltransferase: MAP4_2016.
4'-Hydroxyacetophenone <=> 4-Hydroxyphenyl acetate. 4'-Hydroxyacetophenone + NADPH + H+ + Oxygen <=> 4-Hydroxyphenyl acetate + NADP+ + H2O (R06892, EC 1.14.13.84). Catalysed by 4-hydroxyacetophenone monooxygenase: MAP4_2219.
4-Fluoromuconolactone <=> 2-Maleylacetate. 4-Fluoromuconolactone + H2O <=> 2-Maleylacetate + Hydrofluoric acid (R08121, EC 3.1.1.45). Catalysed by carboxymethylenebutenolidase: MAP4_0938, MAP4_2025.
Linamarin <=> Acetone cyanohydrin. Linamarin + H2O <=> Acetone cyanohydrin + beta-D-Glucose (R10040, EC 3.2.1.21). Catalysed by beta-glucosidase: MAP4_0148.
(S)-2-Aminobutanoate <=> 2-Oxobutanoate. (S)-2-Aminobutanoate + 2-Oxoglutarate <=> 2-Oxobutanoate + L-Glutamate (R10991, EC 2.6.1.42). Catalysed by branched-chain amino acid aminotransferase: MAP4_1878.
(S)-2-Aminobutanoate <=> gamma-L-Glutamyl-L-2-aminobutyrate. ATP + L-Glutamate + (S)-2-Aminobutanoate <=> ADP + Orthophosphate + gamma-L-Glutamyl-L-2-aminobutyrate (R10993, EC 6.3.2.2). Catalysed by glutamate---cysteine ligase: MAP4_3565.
Triacylated phosphatidyl-myo-inositol tetramannoside <=> Triacylated phosphatidyl-myo-inositol pentamannoside. beta-D-Mannosylphosphodecaprenol + Triacylated phosphatidyl-myo-inositol tetramannoside <=> Decaprenol phosphate + Triacylated phosphatidyl-myo-inositol pentamannoside (R11997, EC 2.4.1.-). Catalysed by alpha-1,2-mannosyltransferase: MAP4_1194.
Bilirubin <=> Biliverdin. Bilirubin + Oxidised coenzyme F420-(gamma-Glu)n <=> Biliverdin + Reduced coenzyme F420-(gamma-Glu)n (R12481, EC 1.3.98.-). Catalysed by F420H(2)-dependent biliverdin reductase: MAP4_2008.
Daidzin <=> Daidzein. Daidzin + H2O <=> Daidzein + beta-D-Glucose (R13051, EC 3.2.1.21). Catalysed by beta-glucosidase: MAP4_0148.
1,3,4,6-Tetrachloro-1,4-cyclohexadiene + H2O <=> 2,4,5-Trichloro-2,5-cyclohexadiene-1-ol + Hydrochloric acid (R05369, EC 3.8.1.5). Catalysed by haloalkane dehalogenase: MAP4_1767, MAP4_3525.
2,4,5-Trichloro-2,5-cyclohexadiene-1-ol + H2O <=> 2,5-Dichloro-2,5-cyclohexadiene-1,4-diol + Hydrochloric acid (R05370, EC 3.8.1.5). Catalysed by haloalkane dehalogenase: MAP4_1767, MAP4_3525.

Other genes on the map:
MAP4_1111: hypothetical protein [K01822; EC 5.3.3.1]
MAP4_1345: hypothetical protein [K01822; EC 5.3.3.1]
MAP4_3271: conserved hypothetical protein, nuclear transport factor 2 (NTF2) domain-containing [K01822; EC 5.3.3.1]
MAP4_3326: hypothetical protein [K01822; EC 5.3.3.1]
MAP4_1366: F-type H+-transporting ATPase subunit a [K02108]
MAP4_1367: F-type H+-transporting ATPase subunit c [K02110]
MAP4_1370: ATP synthase alpha chain [K02111; EC 7.1.2.2, 7.2.2.1]
MAP4_1372: ATP synthase beta chain [K02112; EC 7.1.2.2, 7.2.2.1]
MAP4_1369: F-type H+-transporting ATPase subunit delta [K02113]
MAP4_1373: F-type H+-transporting ATPase subunit epsilon [K02114]
MAP4_1371: F-type H+-transporting ATPase subunit gamma [K02115]
MAP4_0707: cytochrome C oxidase polypeptide I CtaD [K02274; EC 7.1.1.9]
MAP4_1888: transmembrane cytochrome C oxidase subunit II CtaC [K02275; EC 7.1.1.9]
MAP4_1896: cytochrome C oxidase subunit III [K02276; EC 7.1.1.9]
MAP4_3185: ferredoxin [K02639]
MAP4_2907: O-antigen polymerase family protein [K02847; EC 2.4.99.26]
MAP4_1925: penicillin-binding membrane protein pbpB [K03587; EC 3.4.16.4]
MAP4_0520: hypothetical protein [K03885; EC 1.6.5.9]
MAP4_2278: NADH dehydrogenase [K03885; EC 1.6.5.9]
MAP4_2913: putative dehydrogenase [K03885; EC 1.6.5.9]
MAP4_3989: NADH dehydrogenase NdhA [K03885; EC 1.6.5.9]
MAP4_1895: ubiquinol-cytochrome C reductase QcrC [K03889; EC 7.1.1.8]
MAP4_1894: Rieske iron-sulfur protein QcrA [K03890; EC 7.1.1.8]
MAP4_1893: Ubiquinol-cytochrome c reductase, cytochrome B subunit [K03891; EC 7.1.1.8]
MAP4_3857: penicillin-binding protein A [K05364]
MAP4_0330: penicillin-binding protein dacB1 [K07258; EC 3.4.16.4]
MAP4_0823: D-alanyl-D-alanine carboxypeptidase [K07258; EC 3.4.16.4]
MAP4_3431: D-alanyl-D-alanine carboxypeptidase [K07259; EC 3.4.16.4, 3.4.21.-]
MAP4_3638: putative conserved membrane protein [K13686; EC 2.4.2.46]
MAP4_3656: arabinofuranosyltransferase [K13687; EC 2.4.2.-]
MAP4_0347: putative acid phosphatase [K21302; EC 3.1.3.64]
MAP4_1889: conserved membrane protein [K27109; EC 7.1.1.9]
MAP4_0401: cell wall biosynthesis protein [K27775]

This pathway is Metabolic pathways - Mycobacterium avium subsp. paratuberculosis MAP4.
KEGG pathway mao01100

Modules complete in this genome:
Valine/isoleucine biosynthesis, pyruvate => valine / 2-oxobutanoate => isoleucine (M00019)
Serine biosynthesis, glycerate-3P => serine (M00020)
Cysteine biosynthesis, serine => cysteine (M00021)
GABA (gamma-Aminobutyrate) shunt (M00027)
C10-C20 isoprenoid biosynthesis, bacteria (M00364)
C10-C20 isoprenoid biosynthesis, archaea (M00365)
Histidine biosynthesis, PRPP => histidine (M00026)
Ornithine biosynthesis, glutamate => ornithine (M00028)
De novo purine biosynthesis, PRPP + glutamine => IMP (M00048)
Adenine ribonucleotide biosynthesis, IMP => ADP,ATP (M00049)
Guanine ribonucleotide biosynthesis, IMP => GDP,GTP (M00050)
Pyrimidine ribonucleotide biosynthesis, UMP => UDP/UTP,CDP/CTP (M00052)
Deoxyribonucleotide biosynthesis, ADP/GDP/CDP/UDP => dATP/dGTP/dCTP/dUTP (M00053)
beta-Oxidation, acyl-CoA synthesis (M00086)
Cysteine biosynthesis, homocysteine + serine => cysteine (M00338)
NADH:quinone oxidoreductase, prokaryotes (M00144)
Succinate dehydrogenase, prokaryotes (M00149)
Citrate cycle, first carbon oxidation, oxaloacetate => 2-oxoglutarate (M00010)
Citrate cycle, second carbon oxidation, 2-oxoglutarate => oxaloacetate (M00011)
Glyoxylate cycle (M00012)
Glycolysis, core module involving three-carbon compounds (M00002)
Gluconeogenesis, oxaloacetate => fructose-6P (M00003)
Pentose phosphate pathway (Pentose phosphate cycle) (M00004)
PRPP biosynthesis, ribose-5P => PRPP (M00005)
Pentose phosphate pathway, oxidative phase, glucose-6P => ribulose-5P (M00006)
Glycolysis (Embden-Meyerhof pathway), glucose => pyruvate (M00001)
NAD biosynthesis, aspartate => quinolinate => NAD (M00115)
Pantothenate biosynthesis, valine/L-aspartate => pantothenate (M00119)
Pentose phosphate pathway, non-oxidative phase, fructose-6P => ribose-5P (M00007)
Citrate cycle (TCA cycle, Krebs cycle) (M00009)
Proline biosynthesis, glutamate => proline (M00015)
Lysine biosynthesis, succinyl-DAP pathway, aspartate => lysine (M00016)
Methionine biosynthesis, aspartate => homoserine => methionine (M00017)
Threonine biosynthesis, aspartate => homoserine => threonine (M00018)
Coenzyme A biosynthesis, pantothenate => CoA (M00120)
Cobalamin biosynthesis, cobyrinate a,c-diamide => cobalamin (M00122)
Biotin biosynthesis, pimeloyl-ACP/CoA => biotin (M00123)
C5 isoprenoid biosynthesis, non-mevalonate pathway (M00096)
Lycopene biosynthesis, geranylgeranyl-PP => lycopene (M00097)
Propanoyl-CoA metabolism, propanoyl-CoA => succinyl-CoA (M00741)
Assimilatory sulfate reduction, sulfate => H2S (M00176)
Trans-cinnamate degradation, trans-cinnamate => acetyl-CoA (M00545)
Cytochrome bc1 complex respiratory unit (M00151)
Cytochrome c oxidase, prokaryotes (M00155)
UDP-Glc biosynthesis, Glc => UDP-Glc (M00549)
Glycine cleavage system (M00621)
Galactose degradation, Leloir pathway, galactose => alpha-D-glucose-1P (M00632)
UDP-Gal biosynthesis, Gal => UDP-Gal (M00554)
Dissimilatory nitrate reduction, nitrate => ammonia (M00530)
Isoleucine biosynthesis, threonine => 2-oxobutanoate => isoleucine (M00570)
F-type ATPase, prokaryotes and chloroplasts (M00157)
Phosphate acetyltransferase-acetate kinase pathway, acetyl-CoA => acetate (M00579)
Leucine biosynthesis, 2-oxoisovalerate => 2-oxoisocaproate (M00432)
Fatty acid biosynthesis, initiation (M00082)
Fatty acid biosynthesis, elongation (M00083)
CAM (Crassulacean acid metabolism), dark (M00168)
Pyruvate oxidation, pyruvate => acetyl-CoA (M00307)
beta-Oxidation (M00087)
Phosphatidylethanolamine (PE) biosynthesis, PA => PS => PE (M00093)
Arginine biosynthesis, ornithine => arginine (M00844)
Siroheme biosynthesis, glutamyl-tRNA => siroheme (M00846)
dTDP-L-Rha biosynthesis, Glc-1P => dTDP-L-Rha (M00793)
Glycogen biosynthesis, glucose-1P => glycogen/starch (M00854)
Lipoic acid biosynthesis, plants and bacteria, octanoyl-ACP => dihydrolipoyl-E2/H (M00881)
Pyrimidine deoxyribonucleotide biosynthesis, UDP => dTTP (M00938)
Proline degradation, proline => glutamate (M00970)
Proline metabolism (M00972)
Heme biosynthesis, bacteria, glutamyl-tRNA => coproporphyrin III => heme (M00926)
UDP-GlcNAc biosynthesis, prokaryotes, Fru-6P => UDP-GlcNAc (M00909)
Pyridoxal phosphate biosynthesis, R5P + glyceraldehyde-3P + glutamine => pyridoxal-P (M00916)
UDP-MurNAc biosynthesis, Fru-6P => UDP-MurNAc (M00995)
GDP-L-Fuc biosynthesis, GDP-Man => GDP-L-Fuc (M01016)
UDP-GlcA/GalA biosynthesis, UDP-Glc => UDP-GlcA => UDP-GalA (M00999)
Ergothioneine biosynthesis, bacteria, histidine => ergothioneine (M01062)
Ornithine-ammonia cycle (M00978)
Galactofuranan biosynthesis, decaprenyl phosphate + UDP-GlcNAc (+ dTDP-Rha/UDP-Galf) => GL-5 (M00888)
Mycolic acid biosynthesis, meromycolic acid + alpha-carboxyacyl-CoA + trehalose => TMM => TDM/mAGP/GMM (M00887)
UDP-Galf biosynthesis, UDP-Glc => UDP-Galf (M01004)
Meromycolic acid biosynthesis, initiation and elongation FAS II (KasA) (M00885)
Methylcitrate cycle (M00982)
GDP-Man biosynthesis, Fru-6P => GDP-Man (M01000)
Meromycolic acid biosynthesis, initiation and elongation FAS II (KasA and KasB) (M00886)

Related pathways:
Glycolysis / Gluconeogenesis; Citrate cycle (TCA cycle); Pentose phosphate pathway; Pentose and glucuronate interconversions; Fructose and mannose metabolism; Galactose metabolism; Ascorbate and aldarate metabolism; Fatty acid biosynthesis; Fatty acid degradation; Steroid biosynthesis; Secondary bile acid biosynthesis; Ubiquinone and other terpenoid-quinone biosynthesis; Oxidative phosphorylation; Arginine biosynthesis; Purine metabolism; Pyrimidine metabolism; Alanine, aspartate and glutamate metabolism; Glycine, serine and threonine metabolism; Monobactam biosynthesis; Cysteine and methionine metabolism; Valine, leucine and isoleucine degradation; Valine, leucine and isoleucine biosynthesis; Lysine biosynthesis; Lysine degradation; Arginine and proline metabolism; Carbapenem biosynthesis; Histidine metabolism; Tyrosine metabolism; Phenylalanine metabolism; Chlorocyclohexane and chlorobenzene degradation; Benzoate degradation; Fluorobenzoate degradation; Tryptophan metabolism; Phenylalanine, tyrosine and tryptophan biosynthesis; Novobiocin biosynthesis; beta-Alanine metabolism; Taurine and hypotaurine metabolism; Selenocompound metabolism; Cyanoamino acid metabolism; D-Amino acid metabolism; Glutathione metabolism; Starch and sucrose metabolism; Other types of O-glycan biosynthesis; Mannose type O-glycan biosynthesis; Amino sugar and nucleotide sugar metabolism; Streptomycin biosynthesis; Polyketide sugar unit biosynthesis; Acarbose and validamycin biosynthesis; Lipopolysaccharide biosynthesis; O-Antigen nucleotide sugar biosynthesis; O-Antigen repeat unit biosynthesis; Exopolysaccharide biosynthesis; Peptidoglycan biosynthesis; Teichoic acid biosynthesis; Glycerolipid metabolism; Inositol phosphate metabolism; Glycerophospholipid metabolism; Lipoarabinomannan (LAM) biosynthesis; Arabinogalactan biosynthesis - Mycobacterium; alpha-Linolenic acid metabolism; Pyruvate metabolism; Dioxin degradation; Xylene degradation; Toluene degradation; Chloroalkane and chloroalkene degradation; Naphthalene degradation; Aminobenzoate degradation; Glyoxylate and dicarboxylate metabolism; Propanoate metabolism; Styrene degradation; Butanoate metabolism; C5-Branched dibasic acid metabolism; One carbon pool by folate; Methane metabolism; Thiamine metabolism; Riboflavin metabolism; Vitamin B6 metabolism; Nicotinate and nicotinamide metabolism; Pantothenate and CoA biosynthesis; Biotin metabolism; Lipoic acid metabolism; Folate biosynthesis; Porphyrin metabolism; Terpenoid backbone biosynthesis; Limonene degradation; Carotenoid biosynthesis; Pinene, camphor and geraniol degradation; Nitrogen metabolism; Sulfur metabolism; Caprolactam degradation; Degradation of flavonoids; Drug metabolism - other enzymes; Steroid degradation; Biosynthesis of various plant secondary metabolites; Biosynthesis of unsaturated fatty acids; Biosynthesis of siderophore group nonribosomal peptides; Biosynthesis of vancomycin group antibiotics; Biosynthesis of enediyne antibiotics
